Lysine biosynthesis in Candidatus Gastranaerophilus phascolarctosicola (metagenomic species pangenome msp_0882c)
Subsystem of Gut microbiome atlas model msp_0882c, a genome-scale metabolic model of Candidatus Gastranaerophilus phascolarctosicola (metagenomic species pangenome msp_0882c). It holds 10 reactions.
The model file names no subsystems; reactions are grouped by the subsystem or pathway that their identifiers have in BiGG, VMH, KEGG or MetaCyc, so a group may be only a fragment of its pathway.

- H2O + N-acetyl-LL-2,6-diaminopimelate -> Acetate + LL-2,6-Diaminopimelate in the cytosol. N6-Acetyl-LL-2,6-diaminoheptanedioate amidohydrolase (EC 3.5.1.47), no gene assigned.
- LL-2,6-Diaminopimelate <-> meso-2,6-Diaminopimelate in the cytosol. LL-2,6-Diaminoheptanedioate 2-epimerase (EC 5.1.1.7), no gene assigned.
- H+ + meso-2,6-Diaminopimelate -> CO2 + L-Lysine in the cytosol. meso-2,6-Diaminoheptanedioate carboxy-lyase (EC 4.1.1.20), no gene assigned.
- ATP + meso-2,6-Diaminopimelate + UDP-N-acetylmuramoyl-L-alanyl-D-glutamate -> ADP + Phosphate + H+ + UDP-N-acetylmuramoyl-L-alanyl-D-gamma-glutamyl-meso-2-6-diaminopimelate in the cytosol. UDP-N-acetylmuramoyl-L-alanyl-D-glutamate:meso-2,6- (EC 6.3.2.13), no gene assigned.
- ATP + Ala-Ala + UDP-N-acetylmuramoyl-L-alanyl-D-gamma-glutamyl-meso-2-6-diaminopimelate -> ADP + Phosphate + H+ + UDP-N-acetylmuramoyl-L-alanyl-D-glutamyl-6-carboxy-L-lysyl-D-alanyl- D-alanine in the cytosol. UDP-N-acetylmuramoyl-L-alanyl-D-glutamyl-meso-2,6- (EC 6.3.2.10, 6.3.2.15), no gene assigned.
- 2-Oxoglutarate + LL-2,6-Diaminopimelate -> H2O + L-Glutamate + H+ + tetrahydrodipicolinate in the cytosol. LL-2,6-diaminoheptanedioate:2-oxoglutarate aminotransferase (EC 2.6.1.83), no gene assigned.
- 2-Oxoglutarate + N-acetyl-LL-2,6-diaminopimelate <-> L-Glutamate + L-2-Acetamido-6-oxopimelate in the cytosol. Acetyl-L,L-diaminopimelate aminotransferase (EC 2.6.1.-), no gene assigned.
- H2O + Acetyl-CoA + tetrahydrodipicolinate <-> CoA + L-2-Acetamido-6-oxopimelate in the cytosol. Acetyl-CoA:L-2,3,4,5-tetrahydrodipicolinate N2-acetyltransferase (EC 2.3.1.89), no gene assigned.
- NAD + tetrahydrodipicolinate <-> NADH + H+ + Dihydrodipicolinate in the cytosol. 2,3,4,5-Tetrahydrodipicolinate:NAD+ oxidoreductase (EC 1.3.1.26), no gene assigned.
- NADP + tetrahydrodipicolinate <-> NADPH + H+ + Dihydrodipicolinate in the cytosol. 2,3,4,5-Tetrahydrodipicolinate:NADP+ oxidoreductase (EC 1.3.1.26), no gene assigned.